Pyrimidine metabolism in an organism or community that the file does not name
Subsystem of Pseudomonas_E_qingdaonensis_S5_bc5__testmultiplegenomes.RAST.fbamodel (TheMEMOLab/SalmonMicrobialGenomeAtlas_SMGA), a genome-scale metabolic model of an organism or community that the file does not name. It holds 46 reactions and 48 genes.
The model file names no subsystems; reactions are grouped by the subsystem or pathway that their identifiers have in BiGG, VMH, KEGG or MetaCyc, so a group may be only a fragment of its pathway.

- ATP + CMP + H+ <-> ADP + CDP in the cytosol_0. ATP:CMP phosphotransferase (EC 2.7.4.14, 2.7.4.25), encoded by Pseudomonas_E_qingdaonensis_S5_bc5__testmultiplegenomes.RAST.CDS.3472.
- H2O + CDP -> Phosphate + CMP + 2 H+ in the cytosol_0. CDP phosphohydrolase (EC 3.6.1.5, 3.6.1.6), encoded by Pseudomonas_E_qingdaonensis_S5_bc5__testmultiplegenomes.RAST.CDS.5665.
- CDP + trdrd -> H2O + dCDP + trdox in the cytosol_0. 2'-Deoxycytidine diphosphate:oxidized-thioredoxin 2'-oxidoreductase (EC 1.17.4.1), encoded by Pseudomonas_E_qingdaonensis_S5_bc5__testmultiplegenomes.RAST.CDS.3642 or Pseudomonas_E_qingdaonensis_S5_bc5__testmultiplegenomes.RAST.CDS.3641.
- ATP + dCDP <-> ADP + dCTP in the cytosol_0. ATP dCDP phosphotransferase (EC 2.7.4.6), encoded by Pseudomonas_E_qingdaonensis_S5_bc5__testmultiplegenomes.RAST.CDS.118.
- H2O + H+ + dCTP -> NH3 + dUTP in the cytosol_0. dCTP aminohydrolase (EC 3.5.4.13), encoded by Pseudomonas_E_qingdaonensis_S5_bc5__testmultiplegenomes.RAST.CDS.3730.
- ATP + dUDP <-> ADP + dUTP in the cytosol_0. ATP dUDP phosphotransferase (EC 2.7.4.6), encoded by Pseudomonas_E_qingdaonensis_S5_bc5__testmultiplegenomes.RAST.CDS.118.
- H2O + dUTP -> PPi + 2 H+ + dUMP in the cytosol_0. dUTP nucleotidohydrolase (EC 3.6.1.19, 3.6.1.23), encoded by Pseudomonas_E_qingdaonensis_S5_bc5__testmultiplegenomes.RAST.CDS.5041.
- ATP + H+ + dUMP <-> ADP + dUDP in the cytosol_0. ATP dUMP phosphotransferase (EC 2.7.4.4, 2.7.4.9), encoded by Pseudomonas_E_qingdaonensis_S5_bc5__testmultiplegenomes.RAST.CDS.3332.
- H2O + dUMP -> Phosphate + Deoxyuridine in the cytosol_0. 2 Deoxyuridine 5 monophosphate phosphohydrolase (EC 3.1.3.5), encoded by Pseudomonas_E_qingdaonensis_S5_bc5__testmultiplegenomes.RAST.CDS.1252 or (Pseudomonas_E_qingdaonensis_S5_bc5__testmultiplegenomes.RAST.CDS.4944 or Pseudomonas_E_qingdaonensis_S5_bc5__testmultiplegenomes.RAST.CDS.4945).
- 5-10-Methylenetetrahydrofolate + dUMP -> dTMP + Dihydrofolate in the cytosol_0. 5,10-Methylenetetrahydrofolate:dUMP C-methyltransferase (EC 2.1.1.45), encoded by Pseudomonas_E_qingdaonensis_S5_bc5__testmultiplegenomes.RAST.CDS.4861.
- H2O + dTMP -> Phosphate + Thymidine in the cytosol_0. Thymidylate 5'-phosphohydrolase (EC 3.1.3.35, 3.1.3.5), encoded by (Pseudomonas_E_qingdaonensis_S5_bc5__testmultiplegenomes.RAST.CDS.4944 or Pseudomonas_E_qingdaonensis_S5_bc5__testmultiplegenomes.RAST.CDS.4945) or Pseudomonas_E_qingdaonensis_S5_bc5__testmultiplegenomes.RAST.CDS.1252.
- Phosphate + Thymidine <-> Thymine + deoxyribose-1-phosphate in the cytosol_0. thymidine phosphate deoxy alpha D ribosyltransferase (EC 2.4.2.2, 2.4.2.4), encoded by Pseudomonas_E_qingdaonensis_S5_bc5__testmultiplegenomes.RAST.CDS.6310 or Pseudomonas_E_qingdaonensis_S5_bc5__testmultiplegenomes.RAST.CDS.6311.
- ATP + H+ + dTMP <-> ADP + dTDP in the cytosol_0. ATP:dTMP phosphotransferase (EC 2.7.4.12, 2.7.4.13, 2.7.4.9), encoded by Pseudomonas_E_qingdaonensis_S5_bc5__testmultiplegenomes.RAST.CDS.3332.
- ATP + dTDP <-> ADP + TTP in the cytosol_0. ATP dTDP phosphotransferase (EC 2.7.4.6), encoded by Pseudomonas_E_qingdaonensis_S5_bc5__testmultiplegenomes.RAST.CDS.118.
- ATP + H+ + dCMP <-> ADP + dCDP in the cytosol_0. ATP dCMP phosphotransferase (EC 2.7.4.14, 2.7.4.25), encoded by Pseudomonas_E_qingdaonensis_S5_bc5__testmultiplegenomes.RAST.CDS.3472.
- ATP + CDP <-> ADP + CTP in the cytosol_0. ATP CDP phosphotransferase (EC 2.7.4.6), encoded by Pseudomonas_E_qingdaonensis_S5_bc5__testmultiplegenomes.RAST.CDS.118.
- H2O + CTP + H+ -> NH3 + UTP in the cytosol_0. CTP aminohydrolase (EC 3.5.4.13), encoded by Pseudomonas_E_qingdaonensis_S5_bc5__testmultiplegenomes.RAST.CDS.3730.
- H2O + UTP -> PPi + 2 H+ + UMP in the cytosol_0. Uridine triphosphate pyrophosphohydrolase (EC 3.6.1.19, 3.6.1.8), encoded by Pseudomonas_E_qingdaonensis_S5_bc5__testmultiplegenomes.RAST.CDS.3609.
- H2O + UMP -> Phosphate + Uridine in the cytosol_0. Uridine 5'-monophosphate phosphohydrolase (EC 3.1.3.5), encoded by (Pseudomonas_E_qingdaonensis_S5_bc5__testmultiplegenomes.RAST.CDS.4944 or Pseudomonas_E_qingdaonensis_S5_bc5__testmultiplegenomes.RAST.CDS.4945) or Pseudomonas_E_qingdaonensis_S5_bc5__testmultiplegenomes.RAST.CDS.1252.
- ATP + H+ + UMP <-> ADP + UDP in the cytosol_0. ATP UMP phosphotransferase (EC 2.7.4.14, 2.7.4.22, 2.7.4.4), encoded by Pseudomonas_E_qingdaonensis_S5_bc5__testmultiplegenomes.RAST.CDS.459 or Pseudomonas_E_qingdaonensis_S5_bc5__testmultiplegenomes.RAST.CDS.458.
- H2O + ATP + L-Glutamine + UTP -> ADP + Phosphate + L-Glutamate + CTP + 2 H+ in the cytosol_0. UTP L glutamine amido ligase ADP forming (EC 6.3.4.2), encoded by Pseudomonas_E_qingdaonensis_S5_bc5__testmultiplegenomes.RAST.CDS.481 or Pseudomonas_E_qingdaonensis_S5_bc5__testmultiplegenomes.RAST.CDS.480.
- H2O + CTP -> PPi + CMP + 2 H+ in the cytosol_0. CTP diphosphohydrolase diphosphate forming (EC 3.6.1.-, 3.6.1.65, 3.6.1.8), encoded by Pseudomonas_E_qingdaonensis_S5_bc5__testmultiplegenomes.RAST.CDS.3609.
- ATP + NH3 + UTP -> ADP + Phosphate + CTP + 2 H+ in the cytosol_0. UTP:ammonia ligase(ADP-forming) (EC 6.3.4.2), encoded by Pseudomonas_E_qingdaonensis_S5_bc5__testmultiplegenomes.RAST.CDS.481 or Pseudomonas_E_qingdaonensis_S5_bc5__testmultiplegenomes.RAST.CDS.480.
- ATP + UDP <-> ADP + UTP in the cytosol_0. ATP UDP phosphotransferase (EC 2.7.4.6), encoded by Pseudomonas_E_qingdaonensis_S5_bc5__testmultiplegenomes.RAST.CDS.118.
- ATP + 2'-Deoxy-5-hydroxymethylcytidine-5'-diphosphate -> ADP + 2'-Deoxy-5-hydroxymethylcytidine-5'-triphosphate in the cytosol_0. ATP 2 deoxy 5 hydroxymethylcytidine 5 diphosphate phosphotransferase (EC 2.7.4.6), encoded by Pseudomonas_E_qingdaonensis_S5_bc5__testmultiplegenomes.RAST.CDS.118.
- H2O + dCMP -> Phosphate + Deoxycytidine in the cytosol_0. 2'-Deoxycytidine 5'-monophosphate phosphohydrolase (EC 3.1.3.-, 3.1.3.5), encoded by Pseudomonas_E_qingdaonensis_S5_bc5__testmultiplegenomes.RAST.CDS.1252 or (Pseudomonas_E_qingdaonensis_S5_bc5__testmultiplegenomes.RAST.CDS.4944 or Pseudomonas_E_qingdaonensis_S5_bc5__testmultiplegenomes.RAST.CDS.4945).
- H2O + S-Dihydroorotate <-> H+ + N-Carbamoyl-L-aspartate in the cytosol_0. (S)-Dihydroorotate amidohydrolase (EC 3.5.2.3), encoded by Pseudomonas_E_qingdaonensis_S5_bc5__testmultiplegenomes.RAST.CDS.3747 or Pseudomonas_E_qingdaonensis_S5_bc5__testmultiplegenomes.RAST.CDS.1684 or Pseudomonas_E_qingdaonensis_S5_bc5__testmultiplegenomes.RAST.CDS.5741 or Pseudomonas_E_qingdaonensis_S5_bc5__testmultiplegenomes.RAST.CDS.3748.
- NAD + Hydrouracil <-> NADH + H+ + Uracil in the cytosol_0. 5,6-Dihydrouracil:NAD+ oxidoreductase (EC 1.3.1.1), encoded by Pseudomonas_E_qingdaonensis_S5_bc5__testmultiplegenomes.RAST.CDS.1716 or Pseudomonas_E_qingdaonensis_S5_bc5__testmultiplegenomes.RAST.CDS.1717.
- Uracil + PRPP -> PPi + H+ + UMP in the cytosol_0. UMP diphosphate phospho alpha D ribosyltransferase (EC 2.4.2.9), encoded by Pseudomonas_E_qingdaonensis_S5_bc5__testmultiplegenomes.RAST.CDS.5744 and Pseudomonas_E_qingdaonensis_S5_bc5__testmultiplegenomes.RAST.CDS.6259.
- H2O + CMP -> Phosphate + Cytidine in the cytosol_0. Cytidine-5'-monophosphate phosphohydrolase (EC 3.1.3.5, 3.1.3.91), encoded by (Pseudomonas_E_qingdaonensis_S5_bc5__testmultiplegenomes.RAST.CDS.4944 or Pseudomonas_E_qingdaonensis_S5_bc5__testmultiplegenomes.RAST.CDS.4945) or Pseudomonas_E_qingdaonensis_S5_bc5__testmultiplegenomes.RAST.CDS.1252.
- H2O + H+ + 5-Methylcytosine -> NH3 + Thymine in the cytosol_0. 5-Methylcytosine aminohydrolase (EC 3.5.4.1), encoded by Pseudomonas_E_qingdaonensis_S5_bc5__testmultiplegenomes.RAST.CDS.2323 or Pseudomonas_E_qingdaonensis_S5_bc5__testmultiplegenomes.RAST.CDS.2472.
- H2O + UppppU -> UTP + H+ + UMP in the cytosol_0. P1 P4 bis5 uridyl tetraphosphate uridylohydrolase (EC 3.6.1.17), encoded by Pseudomonas_E_qingdaonensis_S5_bc5__testmultiplegenomes.RAST.CDS.4581.
- H2O + UDP -> Phosphate + 2 H+ + UMP in the cytosol_0. UDP phosphohydrolase (EC 3.6.1.5, 3.6.1.6), encoded by Pseudomonas_E_qingdaonensis_S5_bc5__testmultiplegenomes.RAST.CDS.5665.
- H2O + 2 ATP + L-Glutamine + H2CO3 -> 2 ADP + Phosphate + L-Glutamate + 2 H+ + Carbamoylphosphate in the cytosol_0. hydrogen carbonate L glutamine amido ligase ADP forming carbamate phosphorylating (EC 6.3.5.5), encoded by (Pseudomonas_E_qingdaonensis_S5_bc5__testmultiplegenomes.RAST.CDS.4282 or Pseudomonas_E_qingdaonensis_S5_bc5__testmultiplegenomes.RAST.CDS.4281) and (Pseudomonas_E_qingdaonensis_S5_bc5__testmultiplegenomes.RAST.CDS.4284 or Pseudomonas_E_qingdaonensis_S5_bc5__testmultiplegenomes.RAST.CDS.4283).
- L-Aspartate + Carbamoylphosphate -> Phosphate + H+ + N-Carbamoyl-L-aspartate in the cytosol_0. Carbamoyl-phosphate:L-aspartate carbamoyltransferase (EC 2.1.3.2), encoded by Pseudomonas_E_qingdaonensis_S5_bc5__testmultiplegenomes.RAST.CDS.5743 or Pseudomonas_E_qingdaonensis_S5_bc5__testmultiplegenomes.RAST.CDS.5742.
- NAD + S-Dihydroorotate <-> NADH + H+ + Orotate in the cytosol_0. S dihydroorotate NAD plus oxidoreductase (EC 1.3.1.14, 1.3.3.2), encoded by Pseudomonas_E_qingdaonensis_S5_bc5__testmultiplegenomes.RAST.CDS.1680 or Pseudomonas_E_qingdaonensis_S5_bc5__testmultiplegenomes.RAST.CDS.1681.
- PRPP + Orotate -> PPi + H+ + Orotidylic acid in the cytosol_0. Orotidine 5 phosphate diphosphate phospho alpha D ribosyl transferase (EC 2.4.2.10), encoded by Pseudomonas_E_qingdaonensis_S5_bc5__testmultiplegenomes.RAST.CDS.5046.
- H+ + Orotidylic acid -> CO2 + UMP in the cytosol_0. orotidine 5 phosphate carboxy lyase UMP forming (EC 4.1.1.23), encoded by Pseudomonas_E_qingdaonensis_S5_bc5__testmultiplegenomes.RAST.CDS.3447.
- H2O + Hydrouracil -> H+ + 3-Ureidopropanoate in the cytosol_0. 5,6-Dihydrouracil amidohydrolase (EC 3.5.2.2), encoded by Pseudomonas_E_qingdaonensis_S5_bc5__testmultiplegenomes.RAST.CDS.1718.
- H2O + 2 H+ + 3-Ureidopropanoate -> CO2 + NH3 + beta-Alanine in the cytosol_0. N-Carbamoyl-beta-alanine amidohydrolase (EC 3.5.1.6), encoded by Pseudomonas_E_qingdaonensis_S5_bc5__testmultiplegenomes.RAST.CDS.1683 or Pseudomonas_E_qingdaonensis_S5_bc5__testmultiplegenomes.RAST.CDS.1720.
- H2O + CMP <-> ribose-5-phosphate + Cytosine in the cytosol_0. Cytidine 5 monophosphate phosphoribohydrolase (EC 3.2.2.10), encoded by Pseudomonas_E_qingdaonensis_S5_bc5__testmultiplegenomes.RAST.CDS.2896 or Pseudomonas_E_qingdaonensis_S5_bc5__testmultiplegenomes.RAST.CDS.2895.
- H2O + H+ + Cytosine -> NH3 + Uracil in the cytosol_0. Cytosine aminohydrolase (EC 3.5.4.1), encoded by Pseudomonas_E_qingdaonensis_S5_bc5__testmultiplegenomes.RAST.CDS.2323 or Pseudomonas_E_qingdaonensis_S5_bc5__testmultiplegenomes.RAST.CDS.2472.
- H2O + Dihydrothymine -> H+ + 3-Ureidoisobutyrate in the cytosol_0. 5,6-Dihydrothymine amidohydrolase (EC 3.5.2.2), encoded by Pseudomonas_E_qingdaonensis_S5_bc5__testmultiplegenomes.RAST.CDS.1718.
- H2O + 2 H+ + 3-Ureidoisobutyrate -> CO2 + NH3 + 3-Aminoisobutanoate in the cytosol_0. 3-Ureidoisobutyrate amidohydrolase (EC 3.5.1.6), encoded by Pseudomonas_E_qingdaonensis_S5_bc5__testmultiplegenomes.RAST.CDS.1720 or Pseudomonas_E_qingdaonensis_S5_bc5__testmultiplegenomes.RAST.CDS.1683.
- UDP + trdrd -> H2O + dUDP + trdox in the cytosol_0. 2 Deoxyuridine 5 diphosphate oxidized thioredoxin 2 oxidoreductase (EC 1.17.4.1), encoded by Pseudomonas_E_qingdaonensis_S5_bc5__testmultiplegenomes.RAST.CDS.3642 or Pseudomonas_E_qingdaonensis_S5_bc5__testmultiplegenomes.RAST.CDS.3641.
- NADP + trdrd -> NADPH + H+ + trdox in the cytosol_0. NADPH oxidized thioredoxin oxidoreductase (EC 1.6.4.5, 1.8.1.9), encoded by Pseudomonas_E_qingdaonensis_S5_bc5__testmultiplegenomes.RAST.CDS.719 or Pseudomonas_E_qingdaonensis_S5_bc5__testmultiplegenomes.RAST.CDS.720 or Pseudomonas_E_qingdaonensis_S5_bc5__testmultiplegenomes.RAST.CDS.6308.

Genes: Pseudomonas_E_qingdaonensis_S5_bc5__testmultiplegenomes.RAST.CDS.3472, Pseudomonas_E_qingdaonensis_S5_bc5__testmultiplegenomes.RAST.CDS.118, Pseudomonas_E_qingdaonensis_S5_bc5__testmultiplegenomes.RAST.CDS.1683, Pseudomonas_E_qingdaonensis_S5_bc5__testmultiplegenomes.RAST.CDS.1720, Pseudomonas_E_qingdaonensis_S5_bc5__testmultiplegenomes.RAST.CDS.1252, Pseudomonas_E_qingdaonensis_S5_bc5__testmultiplegenomes.RAST.CDS.4944, Pseudomonas_E_qingdaonensis_S5_bc5__testmultiplegenomes.RAST.CDS.4945, Pseudomonas_E_qingdaonensis_S5_bc5__testmultiplegenomes.RAST.CDS.3447, Pseudomonas_E_qingdaonensis_S5_bc5__testmultiplegenomes.RAST.CDS.2323, Pseudomonas_E_qingdaonensis_S5_bc5__testmultiplegenomes.RAST.CDS.2472, Pseudomonas_E_qingdaonensis_S5_bc5__testmultiplegenomes.RAST.CDS.5046, Pseudomonas_E_qingdaonensis_S5_bc5__testmultiplegenomes.RAST.CDS.3747, Pseudomonas_E_qingdaonensis_S5_bc5__testmultiplegenomes.RAST.CDS.1684, Pseudomonas_E_qingdaonensis_S5_bc5__testmultiplegenomes.RAST.CDS.5741, Pseudomonas_E_qingdaonensis_S5_bc5__testmultiplegenomes.RAST.CDS.3748, Pseudomonas_E_qingdaonensis_S5_bc5__testmultiplegenomes.RAST.CDS.3609, Pseudomonas_E_qingdaonensis_S5_bc5__testmultiplegenomes.RAST.CDS.6310, Pseudomonas_E_qingdaonensis_S5_bc5__testmultiplegenomes.RAST.CDS.6311, Pseudomonas_E_qingdaonensis_S5_bc5__testmultiplegenomes.RAST.CDS.1716, Pseudomonas_E_qingdaonensis_S5_bc5__testmultiplegenomes.RAST.CDS.1717, Pseudomonas_E_qingdaonensis_S5_bc5__testmultiplegenomes.RAST.CDS.5665, Pseudomonas_E_qingdaonensis_S5_bc5__testmultiplegenomes.RAST.CDS.5744, Pseudomonas_E_qingdaonensis_S5_bc5__testmultiplegenomes.RAST.CDS.6259, Pseudomonas_E_qingdaonensis_S5_bc5__testmultiplegenomes.RAST.CDS.481, Pseudomonas_E_qingdaonensis_S5_bc5__testmultiplegenomes.RAST.CDS.480, Pseudomonas_E_qingdaonensis_S5_bc5__testmultiplegenomes.RAST.CDS.5743, Pseudomonas_E_qingdaonensis_S5_bc5__testmultiplegenomes.RAST.CDS.5742, Pseudomonas_E_qingdaonensis_S5_bc5__testmultiplegenomes.RAST.CDS.4581, Pseudomonas_E_qingdaonensis_S5_bc5__testmultiplegenomes.RAST.CDS.3730, Pseudomonas_E_qingdaonensis_S5_bc5__testmultiplegenomes.RAST.CDS.4282, Pseudomonas_E_qingdaonensis_S5_bc5__testmultiplegenomes.RAST.CDS.4281, Pseudomonas_E_qingdaonensis_S5_bc5__testmultiplegenomes.RAST.CDS.4284, Pseudomonas_E_qingdaonensis_S5_bc5__testmultiplegenomes.RAST.CDS.4283, Pseudomonas_E_qingdaonensis_S5_bc5__testmultiplegenomes.RAST.CDS.1680, Pseudomonas_E_qingdaonensis_S5_bc5__testmultiplegenomes.RAST.CDS.1681, Pseudomonas_E_qingdaonensis_S5_bc5__testmultiplegenomes.RAST.CDS.3332, Pseudomonas_E_qingdaonensis_S5_bc5__testmultiplegenomes.RAST.CDS.1718, Pseudomonas_E_qingdaonensis_S5_bc5__testmultiplegenomes.RAST.CDS.2896, Pseudomonas_E_qingdaonensis_S5_bc5__testmultiplegenomes.RAST.CDS.2895, Pseudomonas_E_qingdaonensis_S5_bc5__testmultiplegenomes.RAST.CDS.3642, Pseudomonas_E_qingdaonensis_S5_bc5__testmultiplegenomes.RAST.CDS.3641, Pseudomonas_E_qingdaonensis_S5_bc5__testmultiplegenomes.RAST.CDS.459, Pseudomonas_E_qingdaonensis_S5_bc5__testmultiplegenomes.RAST.CDS.458, Pseudomonas_E_qingdaonensis_S5_bc5__testmultiplegenomes.RAST.CDS.5041, Pseudomonas_E_qingdaonensis_S5_bc5__testmultiplegenomes.RAST.CDS.719, Pseudomonas_E_qingdaonensis_S5_bc5__testmultiplegenomes.RAST.CDS.720, Pseudomonas_E_qingdaonensis_S5_bc5__testmultiplegenomes.RAST.CDS.6308, Pseudomonas_E_qingdaonensis_S5_bc5__testmultiplegenomes.RAST.CDS.4861